A KEGG organism pathway
Organism: Mandrillus leucophaeus (drill) (Eukaryotes > Animals > Mammals > Primates)
Genes are placed on KEGG's reference pathway by orthology. The organism may not use every step.

Reaction sequence 1:
Step 1: Glycerone phosphate <=> D-Glyceraldehyde 3-phosphate. D-Glyceraldehyde 3-phosphate <=> Glycerone phosphate (R01015, EC 5.3.1.1). Catalysed by triosephosphate isomerase (TIM): 105533575, TPI1 (105541809), 105546495.
Step 2: D-Glyceraldehyde 3-phosphate <=> 3-Phospho-D-glyceroyl phosphate. D-Glyceraldehyde 3-phosphate + Orthophosphate + NAD+ <=> 3-Phospho-D-glyceroyl phosphate + NADH + H+ (R01061, EC 1.2.1.12). Catalysed by glyceraldehyde 3-phosphate dehydrogenase (phosphorylating): GAPDH (105541790), 105548857.
Step 3: 3-Phospho-D-glyceroyl phosphate <=> 3-Phospho-D-glycerate. ATP + 3-Phospho-D-glycerate <=> ADP + 3-Phospho-D-glyceroyl phosphate (R01512, EC 2.7.2.3). Catalysed by phosphoglycerate kinase: PGK1 (105530780), PGK2 (105535107), 105536376.
Step 4: 3-Phospho-D-glycerate <=> 2-Phospho-D-glycerate. 2-Phospho-D-glycerate <=> 3-Phospho-D-glycerate (R01518, EC 5.4.2.11). Catalysed by 2,3-bisphosphoglycerate-dependent phosphoglycerate mutase: 105530911, 105534833, PGAM2 (105541938), 105548120, PGAM1 (105554091).
Step 5: 2-Phospho-D-glycerate <=> Phosphoenolpyruvate. 2-Phospho-D-glycerate <=> Phosphoenolpyruvate + H2O (R00658, EC 4.2.1.11). Catalysed by enolase 1/2/3: ENO1 (105540791), ENO2 (105541810), 105544606, ENO3 (105549953); enolase 4: ENO4 (105554584).
Step 6: Phosphoenolpyruvate => Pyruvate. ATP + Pyruvate <=> ADP + Phosphoenolpyruvate (R00200, EC 2.7.1.40). Catalysed by pyruvate kinase: PKM (105538680), 105553682; pyruvate kinase isozymes R/L: PKLR (105544854).

Reaction sequence 2:
Step 1: Ammonia => Carbamoyl phosphate. 2 ATP + Ammonia + CO2 + H2O <=> 2 ADP + Orthophosphate + Carbamoyl phosphate (R00149, EC 6.3.4.16). Catalysed by carbamoyl-phosphate synthase (ammonia): CPS1 (105529410).
Step 2: Carbamoyl phosphate + L-Ornithine => L-Citrulline. Carbamoyl phosphate + L-Ornithine <=> Orthophosphate + L-Citrulline (R01398, EC 2.1.3.3). Catalysed by ornithine carbamoyltransferase: OTC (105539769).
Step 3: L-Citrulline + L-Aspartate => N-(L-Arginino)succinate. ATP + L-Citrulline + L-Aspartate <=> AMP + Diphosphate + N-(L-Arginino)succinate (R01954, EC 6.3.4.5). Catalysed by argininosuccinate synthase: ASS1 (105532845).
Step 4: N-(L-Arginino)succinate => L-Arginine + Fumarate. N-(L-Arginino)succinate <=> Fumarate + L-Arginine (R01086, EC 4.3.2.1). Catalysed by argininosuccinate lyase: ASL (105548718).
Step 5: L-Arginine => L-Ornithine + Urea. L-Arginine + H2O <=> L-Ornithine + Urea (R00551, EC 3.5.3.1). Catalysed by arginase: ARG2 (105549616), ARG1 (105552380).

Reaction sequence 3:
Step 1: D-Fructose 6-phosphate + D-Glyceraldehyde 3-phosphate <=> D-Erythrose 4-phosphate + D-Xylulose 5-phosphate (R01067, EC 2.2.1.1). Catalysed by transketolase: TKTL2 (105542432), TKT (105543982), TKTL1 (105555374).
Step 2: D-Erythrose 4-phosphate + D-Fructose 6-phosphate <=> Sedoheptulose 7-phosphate + D-Glyceraldehyde 3-phosphate. Sedoheptulose 7-phosphate + D-Glyceraldehyde 3-phosphate <=> D-Erythrose 4-phosphate + D-Fructose 6-phosphate (R08575, EC 2.2.1.2). Catalysed by transaldolase: TALDO1 (105549343).
Step 3: Sedoheptulose 7-phosphate + D-Glyceraldehyde 3-phosphate <=> D-Ribose 5-phosphate + D-Xylulose 5-phosphate (R01641, EC 2.2.1.1). Catalysed by transketolase: TKTL2, TKT, TKTL1.
Step 4: D-Xylulose 5-phosphate <=> D-Ribulose 5-phosphate. D-Ribulose 5-phosphate <=> D-Xylulose 5-phosphate (R01529, EC 5.1.3.1). Catalysed by ribulose-phosphate 3-epimerase: RPE (105529402).
Step 5: D-Ribulose 5-phosphate <=> D-Ribose 5-phosphate. D-Ribose 5-phosphate <=> D-Ribulose 5-phosphate (R01056, EC 5.3.1.6). Catalysed by ribose 5-phosphate isomerase A: RPIA (105553688).

Reaction sequence 4:
Step 1: Oxaloacetate + Acetyl-CoA => Citrate. Citrate + CoA <=> Acetyl-CoA + H2O + Oxaloacetate (R00351, EC 2.3.3.1). Catalysed by citrate synthase: CS (105529945).
Step 2: Citrate => Isocitrate. Citrate <=> cis-Aconitate + H2O (R01325, EC 4.2.1.3). Catalysed by aconitate hydratase: ACO2 (105538822), ACO1 (105539629). Then: Isocitrate <=> cis-Aconitate + H2O (R01900, EC 4.2.1.3). Catalysed by aconitate hydratase: ACO2, ACO1. Alternatively: Citrate <=> Isocitrate (R01324, EC 4.2.1.3). Catalysed by aconitate hydratase: ACO2, ACO1.
Step 3: Isocitrate => 2-Oxoglutarate. Isocitrate + NADP+ <=> Oxalosuccinate + NADPH + H+ (R01899, EC 1.1.1.42). Catalysed by isocitrate dehydrogenase: IDH2 (105544072), 105546479, IDH1 (105549396). Then: Oxalosuccinate <=> 2-Oxoglutarate + CO2 (R00268, EC 1.1.1.42). Catalysed by isocitrate dehydrogenase: IDH2, 105546479, IDH1. Alternatively: Isocitrate + NADP+ <=> 2-Oxoglutarate + CO2 + NADPH + H+ (R00267, EC 1.1.1.42). Catalysed by isocitrate dehydrogenase: IDH2, 105546479, IDH1. Alternatively: Isocitrate + NAD+ <=> 2-Oxoglutarate + CO2 + NADH + H+ (R00709, EC 1.1.1.41). Catalysed by isocitrate dehydrogenase (NAD+): IDH3B (105535481), IDH3A (105541602), IDH3G (105555357).

Reaction sequence 5:
Step 1: 3-Phospho-D-glycerate <=> 3-Phosphonooxypyruvate. 3-Phospho-D-glycerate + NAD+ <=> 3-Phosphonooxypyruvate + NADH + H+ (R01513, EC 1.1.1.95). Catalysed by D-3-phosphoglycerate dehydrogenase / 2-oxoglutarate reductase: PHGDH (105537328).
Step 2: 3-Phosphonooxypyruvate <=> O-Phospho-L-serine. O-Phospho-L-serine + 2-Oxoglutarate <=> 3-Phosphonooxypyruvate + L-Glutamate (R04173, EC 2.6.1.52). Catalysed by phosphoserine aminotransferase: PSAT1 (105542496).
Step 3: O-Phospho-L-serine => L-Serine. O-Phospho-L-serine + H2O <=> L-Serine + Orthophosphate (R00582, EC 3.1.3.3). Catalysed by phosphoserine phosphatase: PSPH (105530985), 105532191.

Reaction sequence 6:
Step 1: L-Glutamate => L-Glutamyl 5-phosphate. ATP + L-Glutamate <=> ADP + L-Glutamyl 5-phosphate (R00239, EC 2.7.2.11). Catalysed by delta-1-pyrroline-5-carboxylate synthetase: ALDH18A1 (105554322).
Step 2: L-Glutamyl 5-phosphate => L-Glutamate 5-semialdehyde. L-Glutamate 5-semialdehyde + Orthophosphate + NADP+ <=> L-Glutamyl 5-phosphate + NADPH + H+ (R03313, EC 1.2.1.41). Catalysed by delta-1-pyrroline-5-carboxylate synthetase: ALDH18A1.
Step 3: L-Glutamate 5-semialdehyde => (S)-1-Pyrroline-5-carboxylate. L-Glutamate 5-semialdehyde <=> (S)-1-Pyrroline-5-carboxylate + H2O (R03314). Non-enzymatic.
Step 4: (S)-1-Pyrroline-5-carboxylate => L-Proline. L-Proline + NADP+ <=> (S)-1-Pyrroline-5-carboxylate + NADPH + H+ (R01251, EC 1.5.1.2). Catalysed by pyrroline-5-carboxylate reductase: PYCR3 (105536299), PYCR1 (105551456), PYCR2 (105552332).

Reaction sequence 7:
Step 1: L-Serine + L-Homocysteine => L-Cystathionine. L-Serine + L-Homocysteine <=> L-Cystathionine + H2O (R01290, EC 4.2.1.22). Catalysed by cystathionine beta-synthase: 105555593.
Step 2: L-Cystathionine => L-Cysteine. L-Cystathionine + H2O <=> L-Cysteine + Ammonia + 2-Oxobutanoate (R01001, EC 4.4.1.1). Catalysed by cystathionine gamma-lyase: CTH (105532533).

Further reactions:
* 3-Methyl-2-oxobutanoic acid <=> L-Valine. L-Valine + 2-Oxoglutarate <=> 3-Methyl-2-oxobutanoic acid + L-Glutamate (R01214, EC 2.6.1.42). Catalysed by branched-chain amino acid aminotransferase: BCAT2 (105539173), BCAT1 (105550004).
* (S)-3-Methyl-2-oxopentanoic acid <=> L-Isoleucine. L-Isoleucine + 2-Oxoglutarate <=> (S)-3-Methyl-2-oxopentanoic acid + L-Glutamate (R02199, EC 2.6.1.42). Catalysed by branched-chain amino acid aminotransferase: BCAT2, BCAT1.
* L-Homocysteine => L-Methionine. 5-Methyltetrahydrofolate + L-Homocysteine <=> Tetrahydrofolate + L-Methionine (R00946, EC 2.1.1.13). Catalysed by 5-methyltetrahydrofolate--homocysteine methyltransferase: MTR (105536891).
* L-Glutamate => N-Acetyl-L-glutamate. Acetyl-CoA + L-Glutamate <=> CoA + N-Acetyl-L-glutamate (R00259, EC 2.3.1.1). Catalysed by N-acetylglutamate synthase: NAGS (105543789).
* L-Threonine => 2-Oxobutanoate. L-Threonine <=> 2-Oxobutanoate + Ammonia (R00996, EC 4.3.1.19). Catalysed by L-serine/L-threonine ammonia-lyase: SDS (105552292), SDSL (105552293).
* L-Methionine => S-Adenosyl-L-methionine. Orthophosphate + Diphosphate + S-Adenosyl-L-methionine <=> ATP + L-Methionine + H2O (R00177, EC 2.5.1.6). Catalysed by S-adenosylmethionine synthetase: MAT2A (105528849), MAT1A (105536308), MAT2B (105552204).
* N-Acetylornithine => L-Ornithine. N-Acetylornithine + H2O <=> Acetate + L-Ornithine (R00669, EC 3.5.1.14). Catalysed by aminoacylase: ACY1 (105544025).
* D-Fructose 6-phosphate <=> D-Fructose 1,6-bisphosphate. ATP + D-Fructose 6-phosphate <=> ADP + D-Fructose 1,6-bisphosphate (R00756, EC 2.7.1.11). Catalysed by 6-phosphofructokinase 1: PFKP (105530388), PFKM (105544941), PFKL (105555537).
* D-Fructose 1,6-bisphosphate <=> D-Glyceraldehyde 3-phosphate. D-Fructose 1,6-bisphosphate <=> Glycerone phosphate + D-Glyceraldehyde 3-phosphate (R01068, EC 4.1.2.13). Catalysed by fructose-bisphosphate aldolase, class I: ALDOB (105546766), ALDOC (105552029).
* Phenylpyruvate => L-Phenylalanine. L-Phenylalanine + 2-Oxoglutarate <=> Phenylpyruvate + L-Glutamate (R00694, EC 2.6.1.1). Catalysed by aspartate aminotransferase, cytoplasmic: GOT1 (105537731), GOT1L1 (105549116); aspartate aminotransferase, mitochondrial: GOT2 (105549448).
* 3-(4-Hydroxyphenyl)pyruvate => L-Tyrosine. L-Tyrosine + 2-Oxoglutarate <=> 3-(4-Hydroxyphenyl)pyruvate + L-Glutamate (R00734, EC 2.6.1.1). Catalysed by aspartate aminotransferase, cytoplasmic: GOT1, GOT1L1; aspartate aminotransferase, mitochondrial: GOT2.
* D-Ribose 5-phosphate => 5-Phospho-alpha-D-ribose 1-diphosphate. ATP + D-Ribose 5-phosphate <=> AMP + 5-Phospho-alpha-D-ribose 1-diphosphate (R01049, EC 2.7.6.1). Catalysed by ribose-phosphate pyrophosphokinase: PRPS1 (105532303), PRPS1L1 (105534958), PRPS2 (105550034).
* Pyruvate => Oxaloacetate. ATP + Pyruvate + HCO3- <=> ADP + Orthophosphate + Oxaloacetate (R00344, EC 6.4.1.1). Catalysed by pyruvate carboxylase: PC (105544452).
* L-Aspartate <=> Oxaloacetate. L-Aspartate + 2-Oxoglutarate <=> Oxaloacetate + L-Glutamate (R00355, EC 2.6.1.1). Catalysed by aspartate aminotransferase, cytoplasmic: GOT1, GOT1L1; aspartate aminotransferase, mitochondrial: GOT2.
* L-Aspartate => L-Asparagine. ATP + L-Aspartate + L-Glutamine + H2O <=> AMP + Diphosphate + L-Asparagine + L-Glutamate (R00578, EC 6.3.5.4). Catalysed by asparagine synthase (glutamine-hydrolysing): ASNS (105535585).
* L-Glutamate => L-Glutamine. ATP + L-Glutamate + Ammonia <=> ADP + Orthophosphate + L-Glutamine (R00253, EC 6.3.1.2). Catalysed by glutamine synthetase: GLUL (105534205).
* Glycine <=> L-Serine. 5,10-Methylenetetrahydrofolate + Glycine + H2O <=> Tetrahydrofolate + L-Serine (R00945, EC 2.1.2.1). Catalysed by glycine hydroxymethyltransferase: SHMT1 (105536039), SHMT2 (105545564).
* L-Serine => Pyruvate. L-Serine <=> Pyruvate + Ammonia (R00220, EC 4.3.1.17, 4.3.1.19). Catalysed by L-serine/L-threonine ammonia-lyase: SDS, SDSL.
* 2-Oxoglutarate <=> L-Glutamate. L-Alanine + 2-Oxoglutarate <=> Pyruvate + L-Glutamate (R00258, EC 2.6.1.2). Catalysed by alanine transaminase: GPT (105536333), GPT2 (105555489).
* (S)-1-Pyrroline-5-carboxylate => L-Proline. L-Proline + NAD+ <=> (S)-1-Pyrroline-5-carboxylate + NADH + H+ (R01248, EC 1.5.1.2). Catalysed by pyrroline-5-carboxylate reductase: PYCR3, PYCR1, PYCR2.
* L-Phenylalanine => L-Tyrosine. Tetrahydrobiopterin + L-Phenylalanine + Oxygen <=> Dihydrobiopterin + L-Tyrosine + H2O (R01795, EC 1.14.16.1). Catalysed by phenylalanine-4-hydroxylase: PAH (105530904).
* L-Leucine <=> 4-Methyl-2-oxopentanoate. L-Leucine + 2-Oxoglutarate <=> 4-Methyl-2-oxopentanoate + L-Glutamate (R01090, EC 2.6.1.42). Catalysed by branched-chain amino acid aminotransferase: BCAT2, BCAT1.

Name of this pathway: Biosynthesis of amino acids - Mandrillus leucophaeus (drill)
KEGG pathway mleu01230
Class: Pathway map

This map presents a modular architecture of the biosynthesis pathways of twenty amino acids, which may be viewed as consisting of the core part and its extensions. The core part is the KEGG module for conversion of three-carbon compounds from glyceraldehyde-3P to pyruvate, together with the pathways around serine and glycine. This KEGG module is the most conserved one in the KEGG MODULE database and is found in almost all the completely sequenced genomes. The extensions are the pathways containing the reaction modules RM001, RM033, RM032, and RM002 for biosynthesis of branched-chain amino acids (left) and basic amino acids (bottom), and the pathways for biosynthesis of histidine and aromatic amino acids (top right). It is interesting to note that the so-called essential amino acids that cannot be synthesized in human and other organisms generally appear in these extensions. Furthermore, the bottom extension of basic amino acids appears to be most divergent containing multiple pathways for lysine biosynthesis and multiple gene sets for arginine biosynthesis.

Modules complete in this genome:
* Serine biosynthesis, glycerate-3P => serine (M00020)
* Urea cycle (M00029)
* Cysteine biosynthesis, homocysteine + serine => cysteine (M00338)
* Citrate cycle, first carbon oxidation, oxaloacetate => 2-oxoglutarate (M00010)
* Glycolysis, core module involving three-carbon compounds (M00002)
* PRPP biosynthesis, ribose-5P => PRPP (M00005)
* Pentose phosphate pathway, non-oxidative phase, fructose-6P => ribose-5P (M00007)
* Proline biosynthesis, glutamate => proline (M00015)
* Arginine biosynthesis, ornithine => arginine (M00844)
